Vitamin B12 metabolism in Lactobacillus sakei subsp. sakei 23K
Subsystem of AGORA 1.03 Lactobacillus sakei subsp. sakei 23K, a genome-scale metabolic model of Lactobacillus sakei subsp. sakei 23K. It holds 10 reactions.

reaction | equation | compartment | EC | gene rule | PMID
CBIAT: Cobinamide adenyltransferase | ATP + Cobinamide + proton <=> Adenosyl cobinamide + triphosphate(5-) | cytosol | 2.5.1.17 | - | -
ADOCBIK2: Adenosyl cobinamide kinase (GTP) | Adenosyl cobinamide + GTP => Adenosyl cobinamide phosphate + GDP + proton | cytosol | - | - | -
ACBIPGT: Adenosyl cobinamide phosphate guanyltransferase | Adenosyl cobinamide phosphate + GTP + proton => Adenosine-GDP-cobinamide + Diphosphate | cytosol | 2.7.7.62 | - | -
ADOCBLS: Adenosylcobalamin 5-phosphate synthase | Adenosine-GDP-cobinamide + N1-(alpha-D-ribosyl)-5,6-dimethylbenzimidazole => Adenosylcobalamin + GMP + proton | cytosol | 2.7.8.26 | - | -
CPPPGO2: Oxygen Independent coproporphyrinogen-III oxidase | 2 S-Adenosyl-L-methionine + Coproporphyrinogen III => 2 carbon dioxide + 2 5-Deoxyadenosine + 2 L-methionine + Protoporphyrinogen IX | cytosol | 1.3.98.3, 1.3.99.22 | - | -
PPPGO3: protoporphyrinogen oxidase (anaerobic) | 3 Fumarate + Protoporphyrinogen IX => Protoporphyrin + 3 Succinate | cytosol | 1.3.3.4 | - | -
RZ5PP: alpha-ribazole 5-phosphate phosphatase | N1-(5-Phospho-alpha-D-ribosyl)-5,6-dimethylbenzimidazole + Water => hydrogenphosphate + N1-(alpha-D-ribosyl)-5,6-dimethylbenzimidazole | cytosol | 3.1.3.73 | - | -
UPP3MT: uroporphyrinogen methyltransferase | 2 S-Adenosyl-L-methionine + Uroporphyrinogen III => 2 S-Adenosyl-L-homocysteine + dihydrosirohydrochlorin + proton | cytosol | 2.1.1.107 | - | -
SHCHD2: sirohydrochlorin dehydrogenase (NAD) | dihydrosirohydrochlorin + Nicotinamide adenine dinucleotide => proton + Nicotinamide adenine dinucleotide - reduced + sirohydrochlorin | cytosol | 1.3.1.76 | - | -
SHCHF: sirohydrochlorin ferrochelatase | Fe2+ + sirohydrochlorin => 3 proton + Siroheme | cytosol | 4.99.1.4 | - | -